Pathway: O-Antigen nucleotide sugar biosynthesis - Enterobacter sp. SGAir0187
KEGG pathway lni00541
Organism: Enterobacter sp. SGAir0187 (Prokaryotes > Bacteria > Enterobacteria > Enterobacter)
Genes are placed on KEGG's reference pathway by orthology. The organism may not use every step.
Class: Metabolism > Glycan biosynthesis and metabolism

[Und-P-alpha-L-Ara4N biosynthesis, UDP-Glc => UDP-L-Ara4FN => Und-P-alpha-L-Ara4N (module M00761, complete in this genome)]
1) UDP-glucose => UDP-glucuronate. UDP-glucose + H2O + 2 NAD+ <=> UDP-glucuronate + 2 NADH + 2 H+ (R00286, EC 1.1.1.22). Catalysed by UDPglucose 6-dehydrogenase: CWR52_20510.
2) UDP-glucuronate => UDP-L-Ara4O. UDP-glucuronate + NAD+ <=> UDP-L-Ara4O + CO2 + NADH + H+ (R07658, EC 1.1.1.305). Catalysed by UDP-4-amino-4-deoxy-L-arabinose formyltransferase / UDP-glucuronic acid dehydrogenase (UDP-4-keto-hexauronic acid decarboxylating): arnA (CWR52_13980).
3) UDP-L-Ara4O => UDP-L-Ara4N. UDP-L-Ara4O + L-Glutamate <=> UDP-L-Ara4N + 2-Oxoglutarate (R07659, EC 2.6.1.87). Catalysed by UDP-4-amino-4-deoxy-L-arabinose-oxoglutarate aminotransferase: CWR52_13970.
4) UDP-L-Ara4N => UDP-L-Ara4FN. 10-Formyltetrahydrofolate + UDP-L-Ara4N <=> Tetrahydrofolate + UDP-L-Ara4FN (R07660, EC 2.1.2.13). Catalysed by UDP-4-amino-4-deoxy-L-arabinose formyltransferase / UDP-glucuronic acid dehydrogenase (UDP-4-keto-hexauronic acid decarboxylating): arnA.
5) UDP-L-Ara4FN => Undecaprenyl phosphate alpha-L-Ara4FN. UDP-L-Ara4FN + di-trans,poly-cis-Undecaprenyl phosphate <=> Undecaprenyl phosphate alpha-L-Ara4FN + UDP (R07661, EC 2.4.2.53). Catalysed by undecaprenyl-phosphate 4-deoxy-4-formamido-L-arabinose transferase: CWR52_13975.
6) Undecaprenyl phosphate alpha-L-Ara4FN => Undecaprenyl phosphate alpha-L-Ara4N. Undecaprenyl phosphate alpha-L-Ara4FN + H2O <=> Undecaprenyl phosphate alpha-L-Ara4N + Formate (R07662, EC 3.5.1.-). Catalysed by undecaprenyl phosphate-alpha-L-ara4FN deformylase: CWR52_13985.

[ADP-LDmanHep biosynthesis, sedoheptulose-7P => ADP-LDmanHep (module M00064, complete in this genome)]
1) Sedoheptulose 7-phosphate <=> D-glycero-beta-D-manno-Heptose 7-phosphate (R05645, EC 5.3.1.28). Catalysed by D-sedoheptulose 7-phosphate isomerase: CWR52_07835.
2) D-glycero-beta-D-manno-Heptose 7-phosphate => D-glycero-beta-D-manno-Heptose 1,7-bisphosphate. ATP + D-glycero-beta-D-manno-Heptose 7-phosphate <=> ADP + D-glycero-beta-D-manno-Heptose 1,7-bisphosphate (R05646, EC 2.7.1.167). Catalysed by D-beta-D-heptose 7-phosphate kinase / D-beta-D-heptose 1-phosphate adenosyltransferase: hldE (CWR52_16045).
3) D-glycero-beta-D-manno-Heptose 1,7-bisphosphate => D-glycero-beta-D-manno-Heptose 1-phosphate. D-glycero-beta-D-manno-Heptose 1,7-bisphosphate + H2O <=> D-glycero-beta-D-manno-Heptose 1-phosphate + Orthophosphate (R05647, EC 3.1.3.82). Catalysed by D-glycero-D-manno-heptose 1,7-bisphosphate phosphatase: CWR52_07970.
4) D-glycero-beta-D-manno-Heptose 1-phosphate => ADP-D-glycero-beta-D-manno-heptose. ATP + D-glycero-beta-D-manno-Heptose 1-phosphate <=> Diphosphate + ADP-D-glycero-beta-D-manno-heptose (R05644, EC 2.7.7.70). Catalysed by D-beta-D-heptose 7-phosphate kinase / D-beta-D-heptose 1-phosphate adenosyltransferase: hldE.
5) ADP-D-glycero-beta-D-manno-heptose <=> ADP-L-glycero-beta-D-manno-heptose (R05176, EC 5.1.3.20). Catalysed by ADP-L-glycero-D-manno-heptose 6-epimerase: CWR52_11975.

[CMP-KDO biosynthesis, ribulose-5P => CMP-KDO (module M00063, complete in this genome)]
1) D-Ribulose 5-phosphate <=> D-Arabinose 5-phosphate. D-Arabinose 5-phosphate <=> D-Ribulose 5-phosphate (R01530, EC 5.3.1.13). Catalysed by arabinose-5-phosphate isomerase: kdsD (CWR52_15150).
2) D-Arabinose 5-phosphate => 3-Deoxy-D-manno-octulosonate 8-phosphate. 3-Deoxy-D-manno-octulosonate 8-phosphate + Orthophosphate <=> Phosphoenolpyruvate + D-Arabinose 5-phosphate + H2O (R03254, EC 2.5.1.55). Catalysed by 2-dehydro-3-deoxyphosphooctonate aldolase (KDO 8-P synthase): CWR52_22140.
3) 3-Deoxy-D-manno-octulosonate 8-phosphate => 3-Deoxy-D-manno-octulosonate. 3-Deoxy-D-manno-octulosonate 8-phosphate + H2O <=> 3-Deoxy-D-manno-octulosonate + Orthophosphate (R03350, EC 3.1.3.45). Catalysed by 3-deoxy-D-manno-octulosonate 8-phosphate phosphatase (KDO 8-P phosphatase): kdsC (CWR52_15145).
4) 3-Deoxy-D-manno-octulosonate => CMP-3-deoxy-D-manno-octulosonate. CTP + 3-Deoxy-D-manno-octulosonate <=> Diphosphate + CMP-3-deoxy-D-manno-octulosonate (R03351, EC 2.7.7.38). Catalysed by 3-deoxy-manno-octulosonate cytidylyltransferase (CMP-KDO synthetase): CWR52_04690.

[dTDP-L-Rha biosynthesis, Glc-1P => dTDP-L-Rha (module M00793, complete in this genome)]
1) D-Glucose 1-phosphate => dTDP-glucose. dTTP + D-Glucose 1-phosphate <=> Diphosphate + dTDP-glucose (R02328, EC 2.7.7.24). Catalysed by glucose-1-phosphate thymidylyltransferase: rfbA (CWR52_20470).
2) dTDP-glucose => dTDP-4-oxo-6-deoxy-D-glucose. dTDP-glucose <=> dTDP-4-oxo-6-deoxy-D-glucose + H2O (R06513, EC 4.2.1.46). Catalysed by dTDP-glucose 4,6-dehydratase: rfbB (CWR52_20460).
3) dTDP-4-oxo-6-deoxy-D-glucose <=> dTDP-4-dehydro-beta-L-rhamnose (R06514, EC 5.1.3.13). Catalysed by dTDP-4-dehydrorhamnose 3,5-epimerase: rfbC (CWR52_20475).
4) dTDP-4-dehydro-beta-L-rhamnose => dTDP-L-rhamnose. dTDP-L-rhamnose + NADP+ <=> dTDP-4-dehydro-beta-L-rhamnose + NADPH + H+ (R02777, EC 1.1.1.133). Catalysed by dTDP-4-dehydrorhamnose reductase: CWR52_20465.

[dTDP-D-Fuc4NAc biosynthesis, Glc-1P => dTDP-D-Fuc4NAc (module M01025, complete in this genome)]
1) D-Glucose 1-phosphate => dTDP-glucose. Reaction R02328 (rfbA), as in step 1 of module M00793.
2) dTDP-glucose => dTDP-4-oxo-6-deoxy-D-glucose. Reaction R06513 (rfbB), as in step 2 of module M00793.
3) dTDP-4-oxo-6-deoxy-D-glucose => dTDP-4-amino-4,6-dideoxy-D-galactose. dTDP-4-amino-4,6-dideoxy-D-galactose + 2-Oxoglutarate <=> dTDP-4-oxo-6-deoxy-D-glucose + L-Glutamate (R04438, EC 2.6.1.59). Catalysed by dTDP-4-amino-4,6-dideoxygalactose transaminase: CWR52_13430.
4) dTDP-4-amino-4,6-dideoxy-D-galactose => dTDP-4-acetamido-4,6-dideoxy-alpha-D-galactose. Acetyl-CoA + dTDP-4-amino-4,6-dideoxy-D-galactose <=> CoA + dTDP-4-acetamido-4,6-dideoxy-alpha-D-galactose (R10142, EC 2.3.1.210). Catalysed by dTDP-4-amino-4,6-dideoxy-D-galactose acyltransferase: CWR52_13425.

[UDP-QuiNAc biosynthesis, UDP-GlcNAc => UDP-QuiNAc (module M01009, complete in this genome)]
1) UDP-N-acetyl-alpha-D-glucosamine => UDP-2-acetamido-4-dehydro-2,6-dideoxyglucose. UDP-N-acetyl-alpha-D-glucosamine <=> UDP-2-acetamido-4-dehydro-2,6-dideoxyglucose + H2O (R10266, EC 4.2.1.135). Catalysed by UDP-N-acetylglucosamine 4,6-dehydratase: CWR52_20455.
2) UDP-2-acetamido-4-dehydro-2,6-dideoxyglucose => UDP-2-acetamido-2,6-dideoxy-alpha-D-glucose. UDP-2-acetamido-4-dehydro-2,6-dideoxyglucose + NADPH + H+ <=> UDP-2-acetamido-2,6-dideoxy-alpha-D-glucose + NADP+ (R12556, EC 1.1.1.426). Catalysed by UDP-N-acetyl-alpha-D-quinovosamine dehydrogenase: CWR52_20440. Alternatively: UDP-2-acetamido-4-dehydro-2,6-dideoxyglucose + NADH + H+ <=> UDP-2-acetamido-2,6-dideoxy-alpha-D-glucose + NAD+ (R12760, EC 1.1.1.426). Catalysed by UDP-N-acetyl-alpha-D-quinovosamine dehydrogenase: CWR52_20440.

[GDP-L-Fuc biosynthesis, GDP-Man => GDP-L-Fuc (module M01016, complete in this genome)]
1) GDP-mannose => GDP-4-dehydro-6-deoxy-D-mannose. GDP-mannose <=> GDP-4-dehydro-6-deoxy-D-mannose + H2O (R00888, EC 4.2.1.47). Catalysed by GDPmannose 4,6-dehydratase: gmd (CWR52_20380).
2) GDP-4-dehydro-6-deoxy-D-mannose => GDP-L-fucose. GDP-L-fucose + NADP+ <=> GDP-4-dehydro-6-deoxy-D-mannose + NADPH + H+ (R05692, EC 1.1.1.271). Catalysed by GDP-L-fucose synthase: CWR52_20385.

[UDP-ManNAcA biosynthesis, UDP-GlcNAc => UDP-ManNAcA (module M01014, complete in this genome)]
1) UDP-N-acetyl-alpha-D-glucosamine <=> UDP-N-acetyl-D-mannosamine (R00420, EC 5.1.3.14). Catalysed by UDP-N-acetylglucosamine 2-epimerase (non-hydrolysing): CWR52_13415.
2) UDP-N-acetyl-D-mannosamine => UDP-N-acetyl-D-mannosaminouronate. UDP-N-acetyl-D-mannosamine + 2 NAD+ + H2O <=> UDP-N-acetyl-D-mannosaminouronate + 2 NADH + 2 H+ (R03317, EC 1.1.1.336). Catalysed by UDP-N-acetyl-D-mannosaminuronic acid dehydrogenase: CWR52_13420.

[GDP-DDmanHep biosynthesis, sedoheptulose-7P => GDP-DDmanHep (module M01028, partly present)]
1) Sedoheptulose 7-phosphate <=> D-glycero-alpha-D-manno-Heptose 7-phosphate (R09769, EC 5.3.1.28). Catalysed by D-sedoheptulose 7-phosphate isomerase: CWR52_07835.
2) D-glycero-alpha-D-manno-Heptose 7-phosphate => D-glycero-alpha-D-manno-Heptose 1,7-bisphosphate. Reaction R09770. No gene is listed for this step.
3) D-glycero-alpha-D-manno-Heptose 1,7-bisphosphate => D-glycero-alpha-D-manno-Heptose 1-phosphate. D-glycero-alpha-D-manno-Heptose 1,7-bisphosphate + H2O <=> D-glycero-alpha-D-manno-Heptose 1-phosphate + Orthophosphate (R09771, EC 3.1.3.83). Catalysed by D-glycero-D-manno-heptose 1,7-bisphosphate phosphatase: CWR52_07970.
4) D-glycero-alpha-D-manno-Heptose 1-phosphate => GDP-D-glycero-alpha-D-manno-heptose. Reaction R09772. No gene is listed for this step.

[Further reactions]
- N-Acetyl-D-mannosamine => N-Acetyl-D-mannosamine 6-phosphate. ATP + N-Acetyl-D-mannosamine <=> ADP + N-Acetyl-D-mannosamine 6-phosphate (R02705, EC 2.7.1.60). Catalysed by N-acylmannosamine kinase: CWR52_15010.
- D-Mannose 1-phosphate <=> GDP-mannose. GTP + D-Mannose 1-phosphate <=> Diphosphate + GDP-mannose (R00885, EC 2.7.7.13). Catalysed by mannose-1-phosphate guanylyltransferase: CWR52_20400.
- N-Acetylneuraminate => N-Acetyl-D-mannosamine. N-Acetylneuraminate <=> N-Acetyl-D-mannosamine + Pyruvate (R01811, EC 4.1.3.3). Catalysed by N-acetylneuraminate lyase: nanA (CWR52_15000).
- D-Glucose 1-phosphate <=> UDP-glucose. UTP + D-Glucose 1-phosphate <=> Diphosphate + UDP-glucose (R00289, EC 2.7.7.9). Catalysed by UTP--glucose-1-phosphate uridylyltransferase: galF (CWR52_20435), galU (CWR52_22290).
- N-Acetyl-alpha-D-glucosamine 1-phosphate => UDP-N-acetyl-alpha-D-glucosamine. UTP + N-Acetyl-alpha-D-glucosamine 1-phosphate <=> Diphosphate + UDP-N-acetyl-alpha-D-glucosamine (R00416, EC 2.7.7.23). Catalysed by bifunctional UDP-N-acetylglucosamine pyrophosphorylase / glucosamine-1-phosphate N-acetyltransferase: glmU (CWR52_12580).

[Modules complete in this genome]
- CMP-KDO biosynthesis, ribulose-5P => CMP-KDO (M00063)
- ADP-LDmanHep biosynthesis, sedoheptulose-7P => ADP-LDmanHep (M00064)
- Und-P-alpha-L-Ara4N biosynthesis, UDP-Glc => UDP-L-Ara4FN => Und-P-alpha-L-Ara4N (M00761)
- dTDP-L-Rha biosynthesis, Glc-1P => dTDP-L-Rha (M00793)
- GDP-L-Fuc biosynthesis, GDP-Man => GDP-L-Fuc (M01016)
- UDP-QuiNAc biosynthesis, UDP-GlcNAc => UDP-QuiNAc (M01009)
- UDP-ManNAcA biosynthesis, UDP-GlcNAc => UDP-ManNAcA (M01014)
- dTDP-D-Fuc4NAc biosynthesis, Glc-1P => dTDP-D-Fuc4NAc (M01025)
